One subsystem of AGORA2 Pseudomonas aeruginosa PACS2, a genome-scale metabolic model of Pseudomonas aeruginosa PACS2, version 2.01: 12 reactions and 27 genes.
Reactions are grouped by the subsystem they have in other AGORA2 strains.

reaction | equation | compartment | EC | gene rule | PMID
Alanyl Aminopeptidase (Cys-Gly) | L-cysteinylglycine + H2O -> L-cysteine + Glycine | cytoplasm | 3.4.11.1, 3.4.11.2, 3.4.11.23, 3.4.13.-, 3.4.13.18 | A0K_RS20765 or A0K_RS22390 or WP_003090688.1 or A0K_RS17655 or A0K_RS23335 or A0K_RS19500 or WP_003095918.1 | -
Gamma-Glutamylcysteine Synthetase | ATP + L-cysteine + L-glutamate -> ADP + gamma-L-Glutamyl-L-cysteine + H+ + phosphate | cytoplasm | 6.3.2.2 | A0K_RS28385 or WP_009877231.1 | -
Glutathione Synthetase | ATP + gamma-L-Glutamyl-L-cysteine + Glycine -> ADP + Reduced glutathione + H+ + phosphate | cytoplasm | 6.3.2.3 | A0K_RS02070 | -
Glutathione: 15-HPETE oxidoreductase | 15(S)-HPETE(1-) + 2 Reduced glutathione <-> Oxidized glutathione + H2O + (15S)-15-Hydroxy-5,8,11-cis-13-trans-eicosatetraenoate | cytoplasm | - | WP_009876714.1 or WP_003082631.1 or WP_003109429.1 or A0K_RS09385 | -
glutathione disulfide reductase | 2 Reduced glutathione + NADP+ <-> Oxidized glutathione + H+ + NADPH | cytoplasm | 1.8.1.7 | A0K_RS13185 or WP_003100366.1 | -
Glutathione Peroxidase | 2 Reduced glutathione + Hydrogen peroxide -> Oxidized glutathione + 2 H2O | cytoplasm | 1.11.1.9 | WP_003109429.1 or A0K_RS09385 or WP_009876714.1 or WP_003082631.1 or WP_003109429.1 or A0K_RS09385 or WP_003082631.1 or WP_009876714.1 | -
Glutathione:poly(4-glutamyl-cysteinyl)glycine 4-glutamylcysteinyltransferase | (gamma-Glutamylcysteine)n-glycine + Reduced glutathione <-> [Glu(-Cys)]n+1-Gly + Glycine | cytoplasm | - | WP_003102206.1 or WP_003121743.1 | -
5-Oxoproline Amidohydrolase (ATP-Hydrolysing) (Ir) | 5-oxoprolinate + ATP + 2 H2O -> ADP + L-glutamate + H+ + phosphate | cytoplasm | 3.5.2.9 | WP_003104498.1 or WP_003082966.1 | -
(5-Glutamyl)-peptide:amino-acid 5-glutamyltransferase | L-3-Cyanoalanine + L-glutamate + H+ <-> gamma-Glutamyl-beta-cyanoalanine + H2O | cytoplasm | 2.3.2.2 | A0K_RS01830 or A0K_RS00840 or A0K_RS09645 or WP_003082758.1 | -
(5-Glutamyl)-peptide:amino-acid 5-glutamyltransferase | L-3-Cyanoalanine + L-glutamate + 2 H+ -> gamma-Glutamyl-3-aminopropiononitrile + CO2 + H2O | cytoplasm | 2.3.2.2 | A0K_RS09645 or A0K_RS00840 or WP_003082758.1 or A0K_RS01830 | -
Gamma-glutamyltransferase | L-cysteinylglycine + L-glutamate -> Reduced glutathione + H2O | cytoplasm | 2.3.2.2 | A0K_RS00840 or A0K_RS09645 or WP_003082758.1 or A0K_RS01830 | -
trypanothione:hydroperoxide oxidoreductase | N1,N8-Bis(glutathionyl)spermidine + Hydroperoxide <-> H2O + ROH + Trypanothione disulfide | cytoplasm | - | WP_003086262.1 or WP_003083605.1 or A0K_RS13945 | -

Subsystem: Glutathione metabolism